GCF_015550705.1 (pascalaldo/bigg_models_data): Reactions with no subsystem
Organism: an organism or community that the file does not name
194 reactions and 8 genes.

1. AMP deaminase
   AMP + H2O → IMP + Ammonia  (cytosol)
   Genes: CLOINNGCF_015550705_16100

2. Anthranilate synthase (NH3)
   Chorismate + Ammonia → Anthranilate + H2O + Pyruvate  (cytosol)
   Genes: CLOINNGCF_015550705_14990

3. Pyruvate acetaldehydetransferase (decarboxylating)
   2 H+ + Pyruvate + Thiamine diphosphate → 2-(alpha-Hydroxyethyl)thiamine diphosphate + CO2  (cytosol)
   Genes: CLOINNGCF_015550705_13250

4. 2-aceto-2-hydroxybutanoate synthase
   2-(alpha-Hydroxyethyl)thiamine diphosphate + 2-Oxobutanoate → (S)-2-Aceto-2-hydroxybutanoate + H+ + Thiamine diphosphate  (cytosol)
   Genes: CLOINNGCF_015550705_13250

5. Biomass reaction
   0.000223 10-Formyltetrahydrofolate + 0.513689 L-Alanine + 0.000223 S-Adenosyl-L-methionine + 0.295792 L-Arginine + 0.241055 L-Asparagine + 0.241055 L-Aspartate + 54.1248 ATP + 0.005205 Calcium + 0.005205 Chloride + 0.000576 CoA + 0.0001 Co2+ + 0.133508 CTP + 0.000709 Copper + 0.09158 L-Cysteine + 0.026166 DATP + 0.027017 DCTP + 0.027017 DGTP + 0.026166 DTTP + 0.000223 FAD + 0.006715 Fe2+ + 0.007808 Iron (Fe3+) + 0.26316 L-Glutamine + 0.26316 L-Glutamate + 0.612638 Glycine + 0.215096 GTP + 48.6015 H2O + 0.094738 L-Histidine + 0.290529 L-Isoleucine + 0.195193 Potassium + 0.450531 L-Leucine + 0.343161 L-Lysine + 0.153686 L-Methionine + 0.008675 Magnesium + 0.000223 5,10-Methylenetetrahydrofolate + 0.000691 Manganese + 0.0001 Menaquinol 8 + 0.001831 NAD+ + 0.000447 NADP+ + 0.185265 L-Phenylalanine + 0.221055 L-Proline + 0.000223 Pyridoxal 5'-phosphate + 0.000223 Riboflavin C17H20N4O6 + 0.215792 L-Serine + 0.004338 Sulfate + 0.000223 5,6,7,8-Tetrahydrofolate + 0.000223 Thiamine diphosphate + 0.253687 L-Threonine + 0.056843 L-Tryptophan + 0.137896 L-Tyrosine + 0.1 Undecaprenyl-diphospho-N-acetylmuramoyl-(N-acetylglucosamine)-L-ala-D-glu-meso-2,6-diaminopimeloyl-D-ala-D-ala + 0.144104 UTP + 0.423162 L-Valine + 0.000341 Zinc → 53.95 ADP + 53.95 H+ + 53.9457 Phosphate + 0.773903 Diphosphate  (cytosol)

6. Acetolactate synthase
   2-(alpha-Hydroxyethyl)thiamine diphosphate + Pyruvate → (S)-2-Acetolactate + H+ + Thiamine diphosphate  (cytosol)
   Genes: CLOINNGCF_015550705_13250

7. CTP synthase (NH3)
   ATP + Ammonia + UTP → ADP + CTP + H+ + Phosphate  (cytosol)
   Genes: CLOINNGCF_015550705_17570

8. 1 4 dihydroxy 2 naphthoate octaprenyltransferase
   1,4-Dihydroxy-2-naphthoate + NAD+ + All-trans-Octaprenyl diphosphate → 2-Demethylmenaquinone 8 + CO2 + NADH + Diphosphate  (cytosol)

9. Aldose 1 epimerase
   D-Galactose ⇌ Alpha D galactose  (cytosol)

10. Galactokinase
   Alpha D galactose + ATP → ADP + Alpha-D-Galactose 1-phosphate + H+  (cytosol)
   Genes: CLOINNGCF_015550705_04220

11. Glutamine synthetase
   ATP + L-Glutamate + Ammonia → ADP + L-Glutamine + Phosphate  (cytosol)
   Genes: CLOINNGCF_015550705_11130

12. Carboxylic acid dissociation
   H+ + Bicarbonate ⇌ Carbonic acid  (cytosol)
   Genes: none (spontaneous)

13. Hydroxymethylbilane synthase
   H2O + 4 Porphobilinogen → 4 H+ + Hydroxymethylbilane + 4 Ammonia  (cytosol)

14. NADH oxidase, EC 1.6.3.1, 1.6.3.3
   H+ + NADH + O2 → Hydrogen peroxide + NAD+  (cytosol)
   Genes: CLOINNGCF_015550705_08605 and CLOINNGCF_015550705_08610

15. EX_2ameph_e
   2-Aminoethylphosphonate ⇌  (extracellular space)

16. 2  Hydroxymethyl phenol exchange
   2 Hydroxymethyl phenol ⇌  (extracellular space)

17. 2 methylpropanoic acid exchange
   2 methylpropanoic acid ⇌  (extracellular space)

18. 2 Phosphoglycolate exchange
   2-Phosphoglycolate ⇌  (extracellular space)

19. EX 3oxoadp LPAREN e RPAREN
   3-Oxoadipate ⇌  (extracellular space)

20. 4-Aminobutanoate exchange
   4-Aminobutanoate ⇌  (extracellular space)

21. Exchange of 4-ammoniobutanal
   4-Aminobutanal ⇌  (extracellular space)

22. 4-Amino-5-hydroxymethyl-2-methylpyrimidin e exchange
   4-Amino-5-hydroxymethyl-2-methylpyrimidine ⇌  (extracellular space)

23. 4-Hydroxy-benzyl alcohol exchange
   4-Hydroxy-benzyl alcohol ⇌  (extracellular space)

24. 5-Dehydro-D-gluconate exchange
   5-Dehydro-D-gluconate ⇌  (extracellular space)

25. EX_5mdru1p_e
   5-Methylthio-5-deoxy-D-ribulose 1-phosphate ⇌  (extracellular space)

26. L-alanine-L-glutamate exchange
   L-alanine-L-glutamate ⇌  (extracellular space)

27. R  3 Hydroxy 4Z decenic acid exchange
   3 Hydroxy 4Z decenic acid ⇌  (extracellular space)

28. R  3 Hydroxydodecanoic acid exchange
   3 Hydroxydodecanoic acid ⇌  (extracellular space)

29. Acetaldehyde exchange
   Acetaldehyde ⇌  (extracellular space)

30. N-Acetyl-D-glucosamine exchange
   N-Acetyl-D-glucosamine ⇌  (extracellular space)

31. N-Acetyl-D-mannosamine exchange
   N-Acetyl-D-mannosamine ⇌  (extracellular space)

32. N-Acetylneuraminate exchange
   N-Acetylneuraminate ⇌  (extracellular space)

33. EX actn R LPAREN e RPAREN
   R Acetoin ⇌  (extracellular space)

34. Adenine exchange
   Adenine ⇌  (extracellular space)

35. Ala L asp L exchange
   Ala L asp L ⇌  (extracellular space)

36. Ala L glu L exchange
   Ala L glu L ⇌  (extracellular space)

37. EX_ala_L_thr__L_e
   Ala-L-Thr-L ⇌  (extracellular space)

38. D-Alanine exchange
   D-Alanine ⇌  (extracellular space)

39. L-Alanine exchange
   L-Alanine ⇌  (extracellular space)

40. Ala-gln exchange
   Ala-Gln ⇌  (extracellular space)

41. Ala-His exchange
   Ala-His ⇌  (extracellular space)

42. Ala-leu exchange
   Ala-Leu ⇌  (extracellular space)

43. D-Alanyl-D-alanine exchange
   D-Alanyl-D-alanine ⇌  (extracellular space)

44. L-alanylglycine exchange
   L-alanylglycine ⇌  (extracellular space)

45. N-Acetyl-D-glucosamine(anhydrous)N-Acetylmuramic acid exchange
   N-Acetyl-D-glucosamine(anhydrous)N-Acetylmuramic acid ⇌  (extracellular space)

46. L-Arabinose exchange
   L-Arabinose ⇌  (extracellular space)

47. Arbutin exchange
   Arbutin ⇌  (extracellular space)

48. L-Arginine exchange
   L-Arginine ⇌  (extracellular space)

49. L-Ascorbate exchange
   L-Ascorbate ⇌  (extracellular space)

50. L-Asparagine exchange
   L-Asparagine ⇌  (extracellular space)

51. Arsenite exchange
   Arsenite ⇌  (extracellular space)

52. Arsenate exchange
   Arsenate ⇌  (extracellular space)

53. D-Aspartate exchange
   D-Aspartate ⇌  (extracellular space)

54. L-Aspartate exchange
   L-Aspartate ⇌  (extracellular space)

55. Beta alanyl L alanine exchange
   Beta alanylL alanine ⇌  (extracellular space)

56. Beta alanyl beta alanine exchange
   Beta alanyl beta alanine ⇌  (extracellular space)

57. Beta alanyl L glycine exchange
   Beta alanylL glycine ⇌  (extracellular space)

58. Beta alanyl L leucine exchange
   Beta alanylL leucine ⇌  (extracellular space)

59. Beta Alaninamide exchange
   Beta Alaninamide ⇌  (extracellular space)

60. Biotin exchange
   Biotin ⇌  (extracellular space)

61. Butanesulfonate exchange
   Butanesulfonate ⇌  (extracellular space)

62. Benzoate exchange
   Benzoate ⇌  (extracellular space)

63. Calcium exchange, EC 3.6.3.8
   Calcium ⇌  (extracellular space)

64. Exchange reaction for carnosine
   L-Carnosine ⇌  (extracellular space)

65. Cellobiose exchange
   Cellobiose ⇌  (extracellular space)

66. Cys-Gly exchange
   Cys Gly ⇌  (extracellular space)

67. Choline exchange
   Choline ⇌  (extracellular space)

68. EX chols LPAREN e RPAREN
   Choline sulfate ⇌  (extracellular space)

69. Citrate exchange
   Citrate ⇌  (extracellular space)

70. Chloride exchange
   Chloride ⇌  (extracellular space)

71. CO2 exchange
   CO2 ⇌  (extracellular space)

72. EX co LPAREN e RPAREN
   Carbon monoxide ⇌  (extracellular space)

73. EX coa LPAREN e RPAREN
   CoA ⇌  (extracellular space)

74. Co2+ exchange
   Co2+ ⇌  (extracellular space)

75. Cu2+ exchange
   Copper ⇌  (extracellular space)

76. L-Cysteine exchange
   L-Cysteine ⇌  (extracellular space)

77. EX_dachi_e
   Diacetylchitobiose ⇌  (extracellular space)

78. Deoxy D Ribose exchange
   Deoxyribose ⇌  (extracellular space)

79. Exchange of Flavin adenine dinucleotide oxidized
   FAD ⇌  (extracellular space)

80. Fe2+ exchange
   Fe2+ ⇌  (extracellular space)

81. Fe3+ exchange
   Iron (Fe3+) ⇌  (extracellular space)

82. Ferrypyoverdine  P putida KT2440 specific  exchange
   Ferrypyoverdine P putida KT2440 specific ⇌  (extracellular space)

83. FMN exchange
   FMN C17H19N4O9P ⇌  (extracellular space)

84. EX fol LPAREN e RPAREN
   Folate ⇌  (extracellular space)

85. D-Fructose exchange
   D-Fructose ⇌  (extracellular space)

86. EX_fuc_e
   L-fuculose ⇌  (extracellular space)

87. Beta D-Galactose exchange
   Beta D-Galactose ⇌  (extracellular space)

88. D-Galactose exchange
   D-Galactose ⇌  (extracellular space)

89. D Galactosamine exchange
   D Galactosamine C6H13NO5 ⇌  (extracellular space)

90. Galactitol exchange
   Galactitol ⇌  (extracellular space)

91. D-Glucosamine exchange
   D-Glucosamine ⇌  (extracellular space)

92. Glycolaldehyde exchange
   Glycolaldehyde ⇌  (extracellular space)

93. D-Glucose exchange
   D-Glucose ⇌  (extracellular space)

94. EX_glc__aD_e
   Alpha D-glucose ⇌  (extracellular space)

95. L-Glutamine exchange
   L-Glutamine ⇌  (extracellular space)

96. L-Glutamate exchange
   L-Glutamate ⇌  (extracellular space)

97. Gly asn L exchange
   Gly asn L ⇌  (extracellular space)

98. Gly asp L exchange
   Gly asp L ⇌  (extracellular space)

99. Gly-cys exchange
   Gly-Cys ⇌  (extracellular space)

100. Glycine exchange
   Glycine ⇌  (extracellular space)

101. EX_gly_gln_e
   Gly-Gln ⇌  (extracellular space)

102. Gly glu L exchange
   Gly glu L ⇌  (extracellular space)

103. EX_gly_leu_e
   Gly-Leu ⇌  (extracellular space)

104. Gly-met exchange
   Gly-Met ⇌  (extracellular space)

105. Gly-Phe exchange
   Gly-Phe ⇌  (extracellular space)

106. Gly pro L exchange
   Gly pro L C7H12N2O3 ⇌  (extracellular space)

107. Gly-tyr exchange
   Gly-Tyr ⇌  (extracellular space)

108. Glycine betaine exchange
   Glycine betaine ⇌  (extracellular space)

109. EX_glyglygln_e
   Glycine-glycine-glutamine tripeptide ⇌  (extracellular space)

110. Reduced glutathione exchange
   Reduced glutathione ⇌  (extracellular space)

111. Guanine exchange
   Guanine ⇌  (extracellular space)

112. H2 exchange
   Hydrogen ⇌  (extracellular space)

113. H2O exchange
   H2O ⇌  (extracellular space)

114. Hydrogen sulfide exchange
   Hydrogen sulfide ⇌  (extracellular space)

115. H+ exchange
   H+ ⇌  (extracellular space)

116. EX_ham_e
   Hydroxylamine ⇌  (extracellular space)

117. L-Histidine exchange
   L-Histidine ⇌  (extracellular space)

118. Hydroquinone exchange
   Hydroquinone ⇌  (extracellular space)

119. Hypoxanthine exchange
   Hypoxanthine ⇌  (extracellular space)

120. L-Isoleucine exchange
   L-Isoleucine ⇌  (extracellular space)

121. Myo-Inositol exchange
   Myo-Inositol ⇌  (extracellular space)

122. EX_istfrnA_e
   Iron bound extracellular staphyloferrin A ⇌  (extracellular space)

123. EX_istfrnB_e
   Iron bound extracellular staphyloferrin B ⇌  (extracellular space)

124. K+ exchange
   Potassium ⇌  (extracellular space)

125. L-Lactate exchange
   L-Lactate ⇌  (extracellular space)

126. Lactose exchange
   Lactose ⇌  (extracellular space)

127. L-Leucine exchange
   L-Leucine ⇌  (extracellular space)

128. L-Lysine exchange
   L-Lysine ⇌  (extracellular space)

129. EX_lysglugly_e
   Lysine-glutamine-glycine tripeptide ⇌  (extracellular space)

130. Alpha Methyl D glucoside exchange
   Alpha Methyl D glucoside ⇌  (extracellular space)

131. L-Malate exchange
   L-Malate ⇌  (extracellular space)

132. Maltose exchange
   Maltose ⇌  (extracellular space)

133. EX malthp LPAREN e RPAREN
   Maltoheptaose ⇌  (extracellular space)

134. Maltohexaose exchange
   Maltohexaose ⇌  (extracellular space)

135. Maltotriose exchange
   Maltotriose ⇌  (extracellular space)

136. D-Mannose exchange
   D-Mannose ⇌  (extracellular space)

137. 2(alpha-D-Mannosyl)-D-glycerate exchange
   2(alpha-D-Mannosyl)-D-glycerate ⇌  (extracellular space)

138. Beta Methylglucoside exchange
   Beta Methylglucoside ⇌  (extracellular space)

139. Methanol exchange
   Methanol ⇌  (extracellular space)

140. Met L ala L exchange
   Met L ala L C8H16N2O3S ⇌  (extracellular space)

141. D-Methionine exchange
   D-Methionine ⇌  (extracellular space)

142. L-Methionine exchange
   L-Methionine ⇌  (extracellular space)

143. L Methionine S oxide exchange
   L Methionine S oxide ⇌  (extracellular space)

144. L-methionine-R-sulfoxide exchange
   L-methionine-R-sulfoxide ⇌  (extracellular space)

145. L-Methionine S-oxide exchange
   L-Methionine Sulfoxide ⇌  (extracellular space)

146. Mg exchange
   Magnesium ⇌  (extracellular space)

147. Mn2+ exchange
   Manganese ⇌  (extracellular space)

148. D-Mannitol exchange
   D-Mannitol ⇌  (extracellular space)

149. Molybdate exchange
   Molybdate ⇌  (extracellular space)

150. Methanesulfonate exchange
   Methanesulfonate ⇌  (extracellular space)

151. (2R,4S)-2-methyl-2,3,3,4-tetrahydroxytetrahydrofuran exchange
   (2R,4S)-2-methyl-2,3,3,4-tetrahydroxytetrahydrofuran ⇌  (extracellular space)

152. Ammonia exchange
   Ammonium ⇌  (extracellular space)

153. Nitrate exchange
   Nitrate ⇌  (extracellular space)

154. O2 exchange
   O2 ⇌  (extracellular space)

155. L-Phenylalanine exchange
   L-Phenylalanine ⇌  (extracellular space)

156. Protoheme exchange
   Protoheme ⇌  (extracellular space)

157. Phosphate exchange
   Phosphate ⇌  (extracellular space)

158. Propanoyl phosphate exchange
   Propanoyl phosphate ⇌  (extracellular space)

159. EX_ppat_e
   Phosphonate ⇌  (extracellular space)

160. L-Proline exchange
   L-Proline ⇌  (extracellular space)

161. L-Prolinylglycine exchange
   L-Prolinylglycine ⇌  (extracellular space)

162. EX_prohisglu_e
   Proline-histidine-glutamine tripeptide ⇌  (extracellular space)

163. Putrescine exchange
   Putrescine ⇌  (extracellular space)

164. Pyoverdine  P putida specific  exchange
   Pyoverdine P putida specific ⇌  (extracellular space)

165. Raffinose exchange
   Raffinose ⇌  (extracellular space)

166. D-Ribose exchange
   D-Ribose ⇌  (extracellular space)

167. Riboflavin exchange
   Riboflavin C17H20N4O6 ⇌  (extracellular space)

168. EX s LPAREN e RPAREN
   Sulfur ⇌  (extracellular space)

169. Salicin exchange
   Salicin ⇌  (extracellular space)

170. D-Sorbitol exchange
   D-Sorbitol ⇌  (extracellular space)

171. Selenate exchange
   Selenate ⇌  (extracellular space)

172. D-Serine exchange
   D-Serine ⇌  (extracellular space)

173. L-Serine exchange
   L-Serine ⇌  (extracellular space)

174. EX_serglugly_e
   Serine-glutamine-glycine tripeptide ⇌  (extracellular space)

175. Selenite exchange
   Selenite ⇌  (extracellular space)

176. Sulfate exchange
   Sulfate ⇌  (extracellular space)

177. Spermidine exchange
   Spermidine ⇌  (extracellular space)

178. EX_stfrnA_e
   Staphyloferrin A ⇌  (extracellular space)

179. EX_stfrnB_e
   Staphyloferrin B ⇌  (extracellular space)

180. Sucrose exchange
   Sucrose ⇌  (extracellular space)

181. EX_tgt_e
   Tagatose ⇌  (extracellular space)

182. Thiamin exchange
   Thiamin ⇌  (extracellular space)

183. L-Threonine exchange
   L-Threonine ⇌  (extracellular space)

184. Thymine exchange
   Thymine ⇌  (extracellular space)

185. EX_tmam_e
   Trimethylamine ⇌  (extracellular space)

186. Trehalose exchange
   Trehalose ⇌  (extracellular space)

187. L-Tryptophan exchange
   L-Tryptophan ⇌  (extracellular space)

188. L-Tyrosine exchange
   L-Tyrosine ⇌  (extracellular space)

189. Uracil exchange
   Uracil ⇌  (extracellular space)

190. Urea exchange
   Urea ⇌  (extracellular space)

191. L-Valine exchange
   L-Valine ⇌  (extracellular space)

192. Xanthine exchange
   Xanthine ⇌  (extracellular space)

193. D-Xylose exchange
   D-Xylose ⇌  (extracellular space)

194. Zinc exchange
   Zinc ⇌  (extracellular space)

Genes: CLOINNGCF_015550705_13250, CLOINNGCF_015550705_16100, CLOINNGCF_015550705_14990, CLOINNGCF_015550705_17570, CLOINNGCF_015550705_04220, CLOINNGCF_015550705_11130, CLOINNGCF_015550705_08605, CLOINNGCF_015550705_08610